Path2Models BMID000000141667: Sphingolipid metabolism
Organism: Dickeya dadantii (strain Ech586)
3 reactions and 2 genes.
The model assigns no subsystems; reactions are grouped by the KEGG pathway of their KEGG reaction, so a group may be only a fragment of its pathway. Arrows are two-way because the pipeline did not curate directions.

reaction | equation | compartment | EC | gene rule | PMID
Digalactosylceramide galactohydrolase | H2O + lactosyl-N-acylsphingosine <-> D-galactosyl-N-acylsphingosine + D-galactopyranose | intracellular | 3.2.1.22 | Dd586_2554 | -
R06099 | H2O + lactosyl-N-acylsphingosine <-> beta-D-glucosyl-(1<->1)-ceramide + D-galactopyranose | intracellular | 3.2.1.23 | Dd586_2634 | -
UDP-galactose:beta-D-glucosyl-(1<->1)-ceramide beta-1,4-galactosyltransferase | H(+) + UDP + lactosyl-N-acylsphingosine <-> beta-D-glucosyl-(1<->1)-ceramide + UDP-alpha-D-galactose | intracellular | 2.4.1.274, 2.4.1.275 | Dd586_2634 | -